Cell wall biosynthesis in Staphylococcus aureus M1036
Subsystem of AGORA2 Staphylococcus aureus M1036, a genome-scale metabolic model of Staphylococcus aureus M1036, version 2.01. It holds 74 reactions and 32 genes.

1. CDP-glycerol polyglycerophosphate glycerophosphotransferase
   N-Acetyl-beta-D-mannosaminyl-1,4-N-acetyl-D- glucosaminyldiphosphoundecaprenol + 45 CDPglycerol <-> 45 CMP + 45 H+ + Prenol-45n teichoic acid  (cytosol)
   Genes: unknown gene and U59_RS05450

2. D-alanine-polyphosphoribitol ligase
   45 D-alanine + 45 ATP + Prenol-45n teichoic acid -> 45 AMP + 45 H2O + 45 Diphosphate + Prenol-45n teichoic acid-alanine substituted  (cytosol)
   Genes: U59_RS06440 and U59_RS06445 and U59_RS06435 and U59_RS06450

3. Teichoic acid D-alanine substituted export
   Peptidoglycan polymer (n-1 subunits) + Prenol-45n teichoic acid-alanine substituted <-> glycerol teichoic acid (n=45), linked, D-ala substituted + Undecaprenyl phosphate  (cytosol)
   Genes: (U59_RS11795 or U59_RS05445) and (U59_RS11800 or U59_RS05440)

4. UDP-N-acetylglucosamine:undecaprenylphosphate N-acetylglucosamine -1-phosphate transferase, EC 2.7.8.33
   UDP-N-acetyl-alpha-D-glucosamine(2-) + Undecaprenyl phosphate -> UMP + Undecaprenyl diphospho N-acetyl-glucosamine  (cytosol)
   Genes: U59_RS05985

5. Minor teichoic acid synthesis (n=30)
   H2O + 30 UDP-N-acetyl-D-galactosamine(2-) + 30 UDPglucose <-> minor teichoic acid (acetylgalactosamine glucose phosphate, n=30) + 30 UDP + 30 UMP  (cytosol)

6. teichuronic acid n=45 unlinked GalNAc-GlcA repeated
   45 UDP-N-acetyl-D-galactosamine(2-) + 45 UDP-D-glucuronate <-> 45 H+ + teichuronic acid (GlcA + GalNac, 45 repeating unit) + 45 UDP + 45 UMP  (cytosol)
   Genes: unknown genes and U59_RS16445 and unknown genes

7. phospho-N-acetylmuramoyl-pentapeptide-transferase (gamma-glutamate), EC 2.7.8.13
   UDP-N-acetylmuramoyl-L-alanyl-gamma-D-glutamyl-L-lysyl-D-alanyl-D-alanine + Undecaprenyl phosphate -> Undecaprenyl-diphospho-N-acetylmuramoyl-L-alanyl-gamma-D-glutamyl-L-lysyl-D-alanyl-D-alanine + UMP  (cytosol)
   Genes: U59_RS07925

8. UDP-N-acetylglucosamine-N-acetylmuramyl-(pentapeptide)pyrophosphoryl-undecaprenol N-acetylglucosamine transferase, EC 2.4.1.227
   Undecaprenyl-diphospho-N-acetylmuramoyl-L-alanyl-gamma-D-glutamyl-L-lysyl-D-alanyl-D-alanine + UDP-N-acetyl-alpha-D-glucosamine(2-) -> H+ + Undecaprenyl-diphospho-N-acetylmuramoyl-(N-acetylglucosamine)-L-alanyl-gamma-D-glutamyl-L-lysyl-D-alanyl-D-alanine + UDP  (cytosol)
   Genes: U59_RS09090

9. glutamine synthetase (uaaGgla), EC 6.3.1.2
   ATP + Ammonium + Undecaprenyl-diphospho-N-acetylmuramoyl-(N-acetylglucosamine)-L-alanyl-gamma-D-glutamyl-L-lysyl-D-alanyl-D-alanine -> ADP + H+ + phosphate + Undecaprenyl-diphospho-N-acetylmuramoyl-(N-acetylglucosamine)-L-alanyl-D-isoglutaminyl-L-lysyl-D-alanyl-D-alanine  (cytosol)
   Genes: U59_RS08550

10. phospho-N-acetylmuramoyl-pentapeptide-transferase (meso-2,6-diaminopimelate), EC 2.7.8.13
   Undecaprenyl phosphate + UDP-N-acetylmuramoyl-L-alanyl-D-glutamyl-meso-2,6-diaminopimeloyl-D-alanyl-D-alanine -> Undecaprenyl-diphospho-N-acetylmuramoyl-L-alanyl-D-glutamyl-meso-2,6-diaminopimeloyl-D-alanyl-D-alanine + UMP  (cytosol)
   Genes: U59_RS07925

11. UDP-N-acetylglucosamine-N-acetylmuramyl-(pentapeptide)pyrophosphoryl-undecaprenol N-acetylglucosamine transferase, EC 2.4.1.227
   UDP-N-acetyl-alpha-D-glucosamine(2-) + Undecaprenyl-diphospho-N-acetylmuramoyl-L-alanyl-D-glutamyl-meso-2,6-diaminopimeloyl-D-alanyl-D-alanine -> H+ + Undecaprenyl-diphospho-N-acetylmuramoyl-(N-acetylglucosamine)-L-ala-D-glu-meso-2,6-diaminopimeloyl-D-ala-D-ala + UDP  (cytosol)
   Genes: U59_RS09090

12. glutamine synthetase (uaagmda), EC 6.3.1.2
   ATP + Ammonium + Undecaprenyl-diphospho-N-acetylmuramoyl-(N-acetylglucosamine)-L-ala-D-glu-meso-2,6-diaminopimeloyl-D-ala-D-ala -> ADP + H+ + phosphate + Undecaprenyl-diphospho-N-acetylmuramoyl-(N-acetylglucosamine)-L-alanyl-D-glutaminyl-meso-2,6-diaminopimeloyl-D-alanyl-D-alanine  (cytosol)
   Genes: U59_RS08550

13. Peptidoglycan subunit synthesis
   Peptidoglycan polymer (n-1 subunits) + H+ + Undecaprenyl-diphospho-N-acetylmuramoyl-(N-acetylglucosamine)-L-ala-D-glu-meso-2,6-diaminopimeloyl-D-ala-D-ala -> Peptidoglycan polymer (n subunits) + CO2 + Undecaprenyl diphosphate  (cytosol)
   Genes: U59_RS10925 or U59_RS09235

14. undecaprenyl-diphosphatase, EC 3.6.1.27
   H2O + Undecaprenyl diphosphate -> H+ + phosphate + Undecaprenyl phosphate  (cytosol)
   Genes: U59_RS05670

15. Teichoic acid glucose substituted export
   Peptidoglycan polymer (n-1 subunits) + Prenol-45n teichoic acid-glucose substituted <-> glycerol teichoic acid (n=45), linked, glucose substituted + Undecaprenyl phosphate  (cytosol)
   Genes: (U59_RS05440 or U59_RS11800) and (U59_RS11795 or U59_RS05445)

16. Teichoic acid unsubstituted export
   Peptidoglycan polymer (n-1 subunits) + Prenol-45n teichoic acid <-> glycerol teichoic acid (n=45), linked, unsubstituted + Undecaprenyl phosphate  (cytosol)
   Genes: (U59_RS11795 or U59_RS05445) and (U59_RS05440 or U59_RS11800)

17. Polyglycerol-phosphate alpha-glucosyltransferase
   Prenol-45n teichoic acid + 45 UDPglucose <-> 45 H+ + Prenol-45n teichoic acid-glucose substituted + 45 UDP  (cytosol)
   Genes: U59_RS17925 or U59_RS05090 or U59_RS05085

18. glucosamine-1-phosphate N-acetyltransferase, EC 2.3.1.157
   Acetyl-CoA + D-Glucosamine 1-phosphate -> N-Acetyl-D-glucosamine 1-phosphate + CoA + H+  (cytosol)
   Genes: 1158711.3.85_5_4.peg

19. glutamine synthetase (uaaAgld), EC 6.3.1.2
   ATP + Ammonium + Undecaprenyl-diphospho-N-acetylmuramoyl-(N-acetylglucosamine)-L-alanyl-D-glutamyl-L-lysyl-D-alanyl-D-alanine -> ADP + H+ + phosphate + Undecaprenyl-diphospho-N-acetylmuramoyl-(N-acetylglucosamine)-L-alanyl-D-glutaminyl-L-lysyl-D-alanyl-D-alanine  (cytosol)
   Genes: U59_RS08550

20. Hexadecanoyl(palmitoyl)-glycerol-3-phosphate O-acyltransferase
   Glycerol 3-phosphate + fa6coa,Iso-C16:0 CoA Isohexadecanoyl-CoA <-> 1-hexadecanoyl-sn-glycerol 3-phosphate + CoA  (cytosol)
   Genes: U59_RS08775 and U59_RS08155

21. isoheptadecanoyl-UDP-glucosyltransferase (monoglucosyl)
   1,2-Diisoheptadecanoyl-sn-glycerol + UDPglucose <-> H+ + Monoglucosyl-1,2 diisoheptadecanoylglycerol + UDP  (cytosol)
   Genes: U59_RS06850

22. isoheptadecanoyl-UDP-glucosyltransferase (diglucosyl)
   Monoglucosyl-1,2 diisoheptadecanoylglycerol + UDPglucose <-> Diglucosyl-1,2 diisoheptadecanoylglycerol + H+ + UDP  (cytosol)
   Genes: U59_RS06850

23. isoheptadecanoyl-lipoteichoic acid synthesis (n=24), linked, unsubstituted, EC 2.7.8.12
   24 CDPglycerol + Diglucosyl-1,2 diisoheptadecanoylglycerol <-> 24 CMP + 24 H+ + Isoheptadecanoyllipoteichoic acid (n=24), linked, unsubstituted  (cytosol)

24. Isoheptadecanoyl-lipoteichoic acid synthesis n=24 linked glucose substituted
   Isoheptadecanoyllipoteichoic acid (n=24), linked, unsubstituted + 24 UDPglucose <-> 24 H+ + Isoheptadecanoyllipoteichoic acid (n=24), linked, glucose substituted + 24 UDP  (cytosol)
   Genes: U59_RS05090 or U59_RS05085 or U59_RS17925

25. Isoheptadecanoyl-lipoteichoic acid synthesis n=24 unlinked D-alanine substituted
   24 D-alanine + 24 ATP + Isoheptadecanoyllipoteichoic acid (n=24), linked, unsubstituted -> 24 AMP + 24 H2O + Isoheptadecanoyllipoteichoic acid (n=24), linked, D-alanine substituted + 24 Diphosphate  (cytosol)
   Genes: U59_RS06450

26. isoheptadecanoyl-lipoteichoic acid synthesis (n=24), linked, N-acetylglucosamine substituted, EC 2.7.8.-
   Isoheptadecanoyllipoteichoic acid (n=24), linked, unsubstituted + 24 UDP-N-acetyl-alpha-D-glucosamine(2-) <-> 24 H+ + Isoheptadecanoyllipoteichoic acid (n=24), linked, N-acetyl-D-glucosamine + 24 UDP  (cytosol)
   Genes: U59_RS05985

27. isopentadecanoyl-UDP-glucosyltransferase (monoglucosyl)
   1,2-Diisopentadecanoyl-sn-glycerol + UDPglucose <-> H+ + Monoglucosyl-1,2 diisopentadecanoylglycerol + UDP  (cytosol)
   Genes: U59_RS06850

28. isopentadecanoyl-UDP-glucosyltransferase (diglucosyl)
   Monoglucosyl-1,2 diisopentadecanoylglycerol + UDPglucose <-> Diglucosyl-1,2 diisopentadecanoylglycerol + H+ + UDP  (cytosol)
   Genes: U59_RS06850

29. isotetradecanoyl-UDP-glucosyltransferase (monoglucosyl)
   1,2-Diisotetradecanoyl-sn-glycerol + UDPglucose <-> H+ + Monoglucosyl-1,2 diisotetradecanoylglycerol + UDP  (cytosol)
   Genes: U59_RS06850

30. isotetradecanoyl-UDP-glucosyltransferase (diglucosyl)
   Monoglucosyl-1,2 diisotetradecanoylglycerol + UDPglucose <-> Diglucosyl-1,2 diisotetradecanoylglycerol + H+ + UDP  (cytosol)
   Genes: U59_RS06850

31. isohexadecanoyl-UDP-glucosyltransferase (monoglucosyl)
   1,2-Diisohexadecanoyl-sn-glycerol + UDPglucose <-> H+ + Monoglucosyl-1,2 diisohexadecanoylglycerol + UDP  (cytosol)
   Genes: U59_RS06850

32. isohexadecanoyl-UDP-glucosyltransferase (diglucosyl)
   Monoglucosyl-1,2 diisohexadecanoylglycerol + UDPglucose <-> Diglucosyl-1,2 diisohexadecanoylglycerol + H+ + UDP  (cytosol)
   Genes: U59_RS06850

33. Myristoyl-UDP-glucosyltransferase monoglucosyl
   1,2-Diacyl-sn-glycerol (ditetradecanoyl, n-C14:0) + UDPglucose <-> H+ + Monoglucosyl-1,2 dimyristoylglycerol + UDP  (cytosol)
   Genes: U59_RS06850

34. Myristoyl-UDP-glucosyltransferase diglucosyl
   Monoglucosyl-1,2 dimyristoylglycerol + UDPglucose <-> Diglucosyl-1,2 dimyristoylglycerol + H+ + UDP  (cytosol)
   Genes: U59_RS06850

35. phosphoglucosamine mutase, EC 5.4.2.10
   D-Glucosamine 1-phosphate <-> D-Glucosamine 6-phosphate  (cytosol)
   Genes: 1158711.3.1748_3.peg or 1158711.3.2078_3.peg

36. Palmitoyl-UDP-glucosyltransferase monoglucosyl
   1,2-Diacyl-sn-glycerol (dihexadecanoyl, n-C16:0) + UDPglucose <-> H+ + Monoglucosyl-1,2 dipalmitoylglycerol + UDP  (cytosol)
   Genes: U59_RS06850

37. Palmitoyl-UDP-glucosyltransferase diglucosyl
   Monoglucosyl-1,2 dipalmitoylglycerol + UDPglucose <-> Diglucosyl-1,2 dipalmitoylglycerol + H+ + UDP  (cytosol)
   Genes: U59_RS06850

38. Stearoyl-glycerol-3-phosphate O-acyltransferase
   Glycerol 3-phosphate + Stearoyl-CoA (n-C18:0CoA) -> 1-octadecanoyl-sn-glycerol 3-phosphate + CoA  (cytosol)
   Genes: U59_RS08155 and U59_RS08775

39. Stearoyl-UDP-glucosyltransferase monoglucosyl
   1,2-Diacyl-sn-glycerol (dioctadecanoyl, n-C18:0) + UDPglucose -> H+ + Monoglucosyl-1,2 distearoylglycerol + UDP  (cytosol)
   Genes: U59_RS06850

40. Stearoyl-UDP-glucosyltransferase diglucosyl
   Monoglucosyl-1,2 distearoylglycerol + UDPglucose -> Diglucosyl-1,2 distearoylglycerol + H+ + UDP  (cytosol)
   Genes: U59_RS06850

41. stearoyl-lipoteichoic acid synthesis (n=24), linked, unsubstituted, EC 2.7.8.12
   24 CDPglycerol + Diglucosyl-1,2 distearoylglycerol <-> 24 CMP + 24 H+ + Stearoyllipoteichoic acid (n=24), linked, unsubstituted  (cytosol)

42. Stearoyl-lipoteichoic acsd synthesis n=24 linked glucose substituted
   Stearoyllipoteichoic acid (n=24), linked, unsubstituted + 24 UDPglucose <-> 24 H+ + Stearoyllipoteichoic acid (n=24), linked, glucose substituted + 24 UDP  (cytosol)
   Genes: U59_RS05085 or U59_RS05090 or U59_RS17925

43. Stearoyl-lipoteichoic acid synthesis n=24 unlinked D-alanine substituted
   24 D-alanine + 24 ATP + Stearoyllipoteichoic acid (n=24), linked, unsubstituted -> 24 AMP + 24 H2O + 24 Diphosphate + Stearoyllipoteichoic acid (n=24), linked, D-alanine substituted  (cytosol)
   Genes: U59_RS06450

44. stearoyl-lipoteichoic acid synthesis (n=24), linked, N-acetylglucosamine substituted, EC 2.7.8.-
   Stearoyllipoteichoic acid (n=24), linked, unsubstituted + 24 UDP-N-acetyl-alpha-D-glucosamine(2-) <-> 24 H+ + Stearoyllipoteichoic acid (n=24), linked, N-acetyl-D-glucosamine + 24 UDP  (cytosol)
   Genes: U59_RS05985

45. Tetradecanoyl-CoA(myristoyl)-glycerol-3-phosphate O-acyltransferase
   Glycerol 3-phosphate + Tetradecanoyl-CoA (n-C14:0CoA) <-> 1-tetradecanoyl-sn-glycerol 3-phosphate + CoA  (cytosol)
   Genes: U59_RS08775 and U59_RS08155

46. anteisoheptadecanoyl-lipoteichoic acid synthesis (n=24), linked, unsubstituted, EC 2.7.8.12
   24 CDPglycerol + Diglucosyl-1,2 dianteisoheptadecanoylglycerol <-> Anteisoheptadecanoyllipoteichoic acid (n=24), linked, unsubstituted + 24 CMP + 24 H+  (cytosol)

47. Anteisoheptadecanoyl-lipoteichoic acid synthesis n=24 linked glucose substituted
   Anteisoheptadecanoyllipoteichoic acid (n=24), linked, unsubstituted + 24 UDPglucose <-> Anteisoheptadecanoyllipoteichoic acid (n=24), linked, glucose substituted + 24 H+ + 24 UDP  (cytosol)
   Genes: U59_RS17925 or U59_RS05090 or U59_RS05085

48. Anteisoheptadecanoyl-lipoteichoic acid synthesis n=24 unlinked D-alanine substituted
   Anteisoheptadecanoyllipoteichoic acid (n=24), linked, unsubstituted + 24 D-alanine + 24 ATP -> Anteisoheptadecanoyllipoteichoic acid (n=24), linked, D-alanine substituted + 24 AMP + 24 H2O + 24 Diphosphate  (cytosol)
   Genes: U59_RS06450

49. anteisoheptadecanoyl-lipoteichoic acid synthesis (n=24), linked, N-acetylglucosamine substituted, EC 2.7.8.-
   Anteisoheptadecanoyllipoteichoic acid (n=24), linked, unsubstituted + 24 UDP-N-acetyl-alpha-D-glucosamine(2-) <-> Anteisoheptadecanoyllipoteichoic acid (n=24), linked, N-acetyl-D-glucosamine + 24 H+ + 24 UDP  (cytosol)
   Genes: U59_RS05985

50. Myristoyl-lipoteichoic acid synthesis n=24 linked glucose substituted
   Myristoyllipoteichoic acid (n=24), linked, unsubstituted + 24 UDPglucose <-> 24 H+ + Myristoyllipoteichoic acid (n=24), linked, glucose substituted + 24 UDP  (cytosol)
   Genes: U59_RS05090 or U59_RS05085 or U59_RS17925

51. Palmitoyl-lipoteichoic acid synthesis n=24 linked glucose substituted
   Palmitoyllipoteichoic acid (n=24), linked, unsubstituted + 24 UDPglucose <-> 24 H+ + Palmitoyllipoteichoic acid (n=24), linked, glucose substituted + 24 UDP  (cytosol)
   Genes: U59_RS05090 or U59_RS05085 or U59_RS17925

52. Anteisopentadecanoyl-lipoteichoic acid synthesis n=24 linked glucose substituted
   Anteisopentadecanoyllipoteichoic acid (n=24), linked, unsubstituted + 24 UDPglucose <-> Anteisopentadecanoyllipoteichoic acid (n=24), linked, glucose substituted + 24 H+ + 24 UDP  (cytosol)
   Genes: U59_RS05090 or U59_RS05085 or U59_RS17925

53. Isotetradecanoyl-lipoteichoic acid synthesis n=24 linked glucose substituted
   Isotetradecanoyllipoteichoic acid (n=24), linked, unsubstituted + 24 UDPglucose <-> 24 H+ + Isotetradecanoyllipoteichoic acid (n=24), linked, glucose substituted + 24 UDP  (cytosol)
   Genes: U59_RS17925 or U59_RS05090 or U59_RS05085

54. Isopentadecanoyl-lipoteichoic acid synthesis n=24 linked glucose substituted
   Isopentadecanoyllipoteichoic acid (n=24), linked, unsubstituted + 24 UDPglucose <-> 24 H+ + Isopentadecanoyllipoteichoic acid (n=24), linked, glucose substituted + 24 UDP  (cytosol)
   Genes: U59_RS17925 or U59_RS05090 or U59_RS05085

55. Isohexadecanoyl-lipoteichoic acid synthesis n=24 linked glucose substituted
   Isohexadecanoyllipoteichoic acid (n=24), linked, unsubstituted + 24 UDPglucose <-> 24 H+ + Isohexadecanoyllipoteichoic acid (n=24), linked, glucose substituted + 24 UDP  (cytosol)
   Genes: U59_RS17925 or U59_RS05085 or U59_RS05090

56. Myristoyl-lipoteichoic acid synthesis n=24 unlinked D-alanine substituted
   24 D-alanine + 24 ATP + Myristoyllipoteichoic acid (n=24), linked, unsubstituted -> 24 AMP + 24 H2O + Myristoyllipoteichoic acid (n=24), linked, D-alanine substituted + 24 Diphosphate  (cytosol)
   Genes: U59_RS06450

57. Palmitoyl-lipoteichoic acid synthesis n=24 unlinked D-alanine substituted
   24 D-alanine + 24 ATP + Palmitoyllipoteichoic acid (n=24), linked, unsubstituted -> 24 AMP + 24 H2O + Palmitoyllipoteichoic acid (n=24), linked, D-alanine substituted + 24 Diphosphate  (cytosol)
   Genes: U59_RS06450

58. Anteisopentadecanoyl-lipoteichoic acid synthesis n=24 unlinked D-alanine substituted
   Anteisopentadecanoyllipoteichoic acid (n=24), linked, unsubstituted + 24 D-alanine + 24 ATP -> Anteisopentadecanoyllipoteichoic acid (n=24), linked, D-alanine substituted + 24 AMP + 24 H2O + 24 Diphosphate  (cytosol)
   Genes: U59_RS06450

59. Isotetradecanoyl-lipoteichoic acid synthesis n=24 unlinked D-alanine substituted
   24 D-alanine + 24 ATP + Isotetradecanoyllipoteichoic acid (n=24), linked, unsubstituted -> 24 AMP + 24 H2O + Isotetradecanoyllipoteichoic acid (n=24), linked, D-alanine substituted + 24 Diphosphate  (cytosol)
   Genes: U59_RS06450

60. Isopentadecanoyl-lipoteichoic acid synthesis n=24 unlinked D-alanine substituted
   24 D-alanine + 24 ATP + Isopentadecanoyllipoteichoic acid (n=24), linked, unsubstituted -> 24 AMP + 24 H2O + Isopentadecanoyllipoteichoic acid (n=24), linked, D-alanine substituted + 24 Diphosphate  (cytosol)
   Genes: U59_RS06450

61. Isohexadecanoyl-lipoteichoic acid synthesis n=24 unlinked D-alanine substituted
   24 D-alanine + 24 ATP + Isohexadecanoyllipoteichoic acid (n=24), linked, unsubstituted -> 24 AMP + 24 H2O + Isohexadecanoyllipoteichoic acid (n=24), linked, D-alanine substituted + 24 Diphosphate  (cytosol)
   Genes: U59_RS06450

62. myristoyl-lipoteichoic acid synthesis (n=24), linked, N-acetylglucosamine substituted, EC 2.7.8.-
   Myristoyllipoteichoic acid (n=24), linked, unsubstituted + 24 UDP-N-acetyl-alpha-D-glucosamine(2-) <-> 24 H+ + Myristoyllipoteichoic acid (n=24), linked, N-acetyl-D-glucosamine + 24 UDP  (cytosol)
   Genes: U59_RS05985

63. palmitoyl-lipoteichoic acid synthesis (n=24), linked, N-acetylglucosamine substituted, EC 2.7.8.-
   Palmitoyllipoteichoic acid (n=24), linked, unsubstituted + 24 UDP-N-acetyl-alpha-D-glucosamine(2-) <-> 24 H+ + Palmitoyllipoteichoic acid (n=24), linked, N-acetyl-D-glucosamine + 24 UDP  (cytosol)
   Genes: U59_RS05985

64. anteisopentadecanoyl-lipoteichoic acid synthesis (n=24), linked, N-acetylglucosamine substituted, EC 2.7.8.-
   Anteisopentadecanoyllipoteichoic acid (n=24), linked, unsubstituted + 24 UDP-N-acetyl-alpha-D-glucosamine(2-) <-> Anteisopentadecanoyllipoteichoic acid (n=24), linked, N-acetyl-D-glucosamine + 24 H+ + 24 UDP  (cytosol)
   Genes: U59_RS05985

65. isotetradecanoyl-lipoteichoic acid synthesis (n=24), linked, N-acetylglucosamine substituted, EC 2.7.8.-
   Isotetradecanoyllipoteichoic acid (n=24), linked, unsubstituted + 24 UDP-N-acetyl-alpha-D-glucosamine(2-) <-> 24 H+ + Isotetradecanoyllipoteichoic acid (n=24), linked, N-acetyl-D-glucosamine + 24 UDP  (cytosol)
   Genes: U59_RS05985

66. isopentadecanoyl-lipoteichoic acid synthesis (n=24), linked, N-acetylglucosamine substituted, EC 2.7.8.-
   Isopentadecanoyllipoteichoic acid (n=24), linked, unsubstituted + 24 UDP-N-acetyl-alpha-D-glucosamine(2-) <-> 24 H+ + Isopentadecanoyllipoteichoic acid (n=24), linked, N-acetyl-D-glucosamine + 24 UDP  (cytosol)
   Genes: U59_RS05985

67. isohexadecanoyl-lipoteichoic acid synthesis (n=24), linked, N-acetylglucosamine substituted, EC 2.7.8.-
   Isohexadecanoyllipoteichoic acid (n=24), linked, unsubstituted + 24 UDP-N-acetyl-alpha-D-glucosamine(2-) <-> 24 H+ + Isohexadecanoyllipoteichoic acid (n=24), linked, N-acetyl-D-glucosamine + 24 UDP  (cytosol)
   Genes: U59_RS05985

68. UDP-N-acetylenolpyruvoylglucosamine reductase, EC 1.1.1.158
   H+ + NADPH + UDP-N-acetyl-3-O-(1-carboxyvinyl)-D-glucosamine -> NADP+ + UDP-N-acetylmuramate  (cytosol)
   Genes: U59_RS05940

69. UDP-N-acetylmuramoyl-L-alanine synthetase, EC 6.3.2.8
   L-alanine + ATP + UDP-N-acetylmuramate -> ADP + H+ + phosphate + UDP-N-acetylmuramoyl-L-alanine  (cytosol)
   Genes: U59_RS10975

70. UDP-N-acetylmuramoyl-L-alanyl-D-glutamate synthetase, EC 6.3.2.9
   ATP + D-Glutamate + UDP-N-acetylmuramoyl-L-alanine -> ADP + H+ + phosphate + UDP-N-acetylmuramoyl-L-alanyl-D-glutamate  (cytosol)
   Genes: U59_RS07930

71. UDP-N-acetylmuramoyl-L-alanyl-D-glutamyl-meso-2,6-diaminopimelate synthetase, EC 6.3.2.13
   meso-2,6-Diaminoheptanedioate + ATP + UDP-N-acetylmuramoyl-L-alanyl-D-glutamate -> ADP + H+ + phosphate + UDP-N-acetylmuramoyl-L-alanyl-D-gamma-glutamyl-meso-2,6-diaminopimelate  (cytosol)

72. UDP-N-acetylmuramoyl-L-alanyl-D-glutamyl-meso-2,6-diaminopimeloyl-D-alanyl-D-alanine synthetase, EC 6.3.2.15
   D-Alanyl-D-alanine + ATP + UDP-N-acetylmuramoyl-L-alanyl-D-gamma-glutamyl-meso-2,6-diaminopimelate -> ADP + H+ + phosphate + UDP-N-acetylmuramoyl-L-alanyl-D-glutamyl-meso-2,6-diaminopimeloyl-D-alanyl-D-alanine  (cytosol)

73. Undecaprenyl diphosphate synthase, EC 2.5.1.31
   Farnesyl diphosphate + 8 Isopentenyl diphosphate -> 8 Diphosphate + Undecaprenyl diphosphate  (cytosol)
   Genes: U59_RS08315

74. URFGTT, EC 2.1.1.-
   2-Octaprenyl-6-methoxy-1,4-benzoquinone + S-Adenosyl-L-methionine -> 2-Octaprenyl-3-methyl-6-methoxy-1,4-benzoquinone + S-Adenosyl-L-homocysteine + H+  (cytosol)
   Genes: 1158711.3.1011_13.peg or 1158711.3.2555_13.peg

Genes: U59_RS05985, U59_RS06440, U59_RS06445, U59_RS06435, U59_RS06450, U59_RS05450, 1158711.3.85_5_4.peg, U59_RS08550, U59_RS08775, U59_RS08155, U59_RS06850, U59_RS07925, U59_RS10925, U59_RS09235, 1158711.3.1748_3.peg, 1158711.3.2078_3.peg, U59_RS17925, U59_RS05090, U59_RS05085, U59_RS11795, U59_RS05445, U59_RS11800, U59_RS05440, U59_RS16445, U59_RS09090, U59_RS07930, U59_RS10975, U59_RS05940, U59_RS05670, U59_RS08315, 1158711.3.1011_13.peg, 1158711.3.2555_13.peg